SRR9206004.asm1 (Gibbons-Lab/2021_microbiome_course_data): Purine metabolism
Organism: an organism or community that the file does not name
10 reactions and 7 genes.
The model file names no subsystems; reactions are grouped by the subsystem or pathway that their identifiers have in BiGG, VMH, KEGG or MetaCyc, so a group may be only a fragment of its pathway.

1. DGTP:pyruvate 2-O-phosphotransferase, cytosol (AGPOP), EC 2.7.1.40
   DGDP + H+ + Phosphoenolpyruvate → DGTP + Pyruvate  (cytosol)
   Genes: k141_30_7
   Rhea 30791, 30792; KEGG R01858; MetaNetX MNXR95613

2. ANTDR
   ATP + Reduced FMN → DATP + FMN C17H19N4O9P + H2O  (cytosol)
   Genes: k141_21_225

3. AP3S
   ADP + ATP + 4 H+ → P1,P3-Bis(5-adenosyl) triphosphate + Diphosphate  (cytosol)
   Genes: k141_21_337

4. TPHAP
   H2O + P1,P3-Bis(5-adenosyl) triphosphate → ADP + AMP + 5 H+  (cytosol)

5. Deoxyguanosine kinase (DGNSK), EC 2.7.1.113, 2.7.1.145, 2.7.1.74
   ATP + Deoxyguanosine → ADP + DGMP + H+  (cytosol)
   Genes: k141_21_240
   Rhea 19201, 19202; KEGG R01967; MetaNetX MNXR97323

6. GDPDPKE
   ATP + GTP + 6 H+ → AMP + PppGpp  (cytosol)
   Genes: k141_29_58

7. PPGPPDPE
   H2O + PppGpp → GTP + 7 H+ + Diphosphate  (cytosol)
   Genes: k141_29_58

8. Nucleoside diphosphate kinase  ATPIDP (NDPK9), EC 2.7.4.6
   ATP + IDP ⇌ ADP + ITP  (cytosol)
   Genes: k141_21_563 or k141_44_90
   Rhea 30347, 30348; KEGG R00722; MetaNetX MNXR101941

9. RNTR2_2
   Reduced FMN + GTP → DGTP + FMN C17H19N4O9P + H2O  (cytosol)
   Genes: k141_21_225

10. DATP:pyruvate O2-phosphotransferase Purine metabolism EC:2.7.1.40 (r0280)
   DADP + H+ + Phosphoenolpyruvate → DATP + Pyruvate  (cytosol)
   Genes: k141_30_7
   Rhea 30727, 30728; KEGG R01138; MetaNetX MNXR97145

Genes: k141_30_7, k141_21_225, k141_21_337, k141_21_240, k141_29_58, k141_21_563, k141_44_90